platensimycin biosynthesis in an organism or community that the file does not name
Subsystem of GCA_900200035.1 (dienerlab/2026_strain_course), a genome-scale metabolic model of an organism or community that the file does not name. It holds 62 reactions and 16 genes.

1. ATP:L-aspartate 4-phosphotransferase (rxn00337_c0), EC 2.7.2.4
   ATP + L-Aspartate <-> ADP + 4-Phospho-L-aspartate  (cytosol)
   Genes: FZTC01000006_1_72 or FZTC01000009_1_29 or FZTC01000014_1_148

2. L-Aspartate-4-semialdehyde:NADP+ oxidoreductase (phosphorylating) (rxn01643_c0), EC 1.2.1.11
   Phosphate + NADP + L-Aspartate4-semialdehyde <-> H+ + NADPH + 4-Phospho-L-aspartate  (cytosol)
   Genes: FZTC01000022_1_244 or FZTC01000052_1_66

3. Succinyl-CoA:acetyl-CoA C-acyltransferase (rxn00598_c0), EC 2.3.1.16, 2.3.1.9
   CoA + 3-Oxoadipyl-CoA -> Acetyl-CoA + Succinyl-CoA  (cytosol)
   Genes: FZTC01000007_1_82 or FZTC01000019_1_107 or FZTC01000019_1_573 or FZTC01000022_1_259 or FZTC01000023_1_88 or FZTC01000034_1_29

4. acetyl-CoA:propanoyl-CoA 2-C-acetyltransferase (rxn00676_c0), EC 2.3.1.16, 2.3.1.9
   Acetyl-CoA + Propionyl-CoA <-> CoA + 2-Methylacetoacetyl-CoA  (cytosol)
   Genes: FZTC01000007_1_82 or FZTC01000019_1_107 or FZTC01000019_1_573 or FZTC01000022_1_259 or FZTC01000023_1_88 or FZTC01000034_1_29

5. butanoyl-CoA:acetyl-CoA C-butanoyltransferase (rxn00874_c0), EC 2.3.1.16, 2.3.1.9
   Acetyl-CoA + Butyryl-CoA <-> CoA + 3-Oxohexanoyl-CoA  (cytosol)
   Genes: FZTC01000007_1_82 or FZTC01000019_1_107 or FZTC01000019_1_573 or FZTC01000022_1_259 or FZTC01000023_1_88 or FZTC01000034_1_29

6. (S)-Hydroxyhexanoyl-CoA:NAD+ oxidoreductase (rxn03249_c0), EC 1.1.1.35
   NAD + (S)-Hydroxyhexanoyl-CoA <-> H+ + NADH + 3-Oxohexanoyl-CoA  (cytosol)
   Genes: FZTC01000007_1_83 or FZTC01000019_1_105 or FZTC01000022_1_258

7. Octanoyl-CoA:acetyl-CoA C-acyltransferase (rxn02680_c0), EC 2.3.1.16, 2.3.1.9
   Acetyl-CoA + Octanoyl-CoA <-> CoA + 3-Oxodecanoyl-CoA  (cytosol)
   Genes: FZTC01000007_1_82 or FZTC01000019_1_107 or FZTC01000019_1_573 or FZTC01000022_1_259 or FZTC01000023_1_88 or FZTC01000034_1_29

8. (S)-Hydroxydecanoyl-CoA:NAD+ oxidoreductase (rxn03244_c0), EC 1.1.1.35
   NAD + (S)-Hydroxydecanoyl-CoA <-> H+ + NADH + 3-Oxodecanoyl-CoA  (cytosol)
   Genes: FZTC01000007_1_83 or FZTC01000019_1_105 or FZTC01000022_1_258

9. myristoyl-CoA:acetylCoA C-myristoyltransferase (rxn02804_c0), EC 2.3.1.16, 2.3.1.9
   Acetyl-CoA + Myristoyl-CoA <-> CoA + 3-Oxopalmitoyl-CoA  (cytosol)
   Genes: FZTC01000007_1_82 or FZTC01000019_1_107 or FZTC01000019_1_573 or FZTC01000022_1_259 or FZTC01000023_1_88 or FZTC01000034_1_29

10. (S)-3-Hydroxyhexadecanoyl-CoA:NAD+ oxidoreductase (rxn03239_c0), EC 1.1.1.35
   NAD + (S)-3-Hydroxyhexadecanoyl-CoA <-> H+ + NADH + 3-Oxopalmitoyl-CoA  (cytosol)
   Genes: FZTC01000007_1_83 or FZTC01000019_1_105 or FZTC01000022_1_258

11. Decanoyl-CoA:acetyl-CoA C-acyltransferase (rxn03243_c0), EC 2.3.1.16, 2.3.1.9
   Acetyl-CoA + Decanoyl-CoA <-> CoA + 3-Oxododecanoyl-CoA  (cytosol)
   Genes: FZTC01000007_1_82 or FZTC01000019_1_107 or FZTC01000019_1_573 or FZTC01000022_1_259 or FZTC01000023_1_88 or FZTC01000034_1_29

12. (S)-3-Hydroxydodecanoyl-CoA:NAD+ oxidoreductase (rxn03242_c0), EC 1.1.1.35
   NAD + (S)-3-Hydroxydodecanoyl-CoA <-> H+ + NADH + 3-Oxododecanoyl-CoA  (cytosol)
   Genes: FZTC01000007_1_83 or FZTC01000019_1_105 or FZTC01000022_1_258

13. Hexanoyl-CoA:acetyl-CoA C-acyltransferase (rxn03248_c0), EC 2.3.1.16, 2.3.1.9
   Acetyl-CoA + Hexanoyl-CoA <-> CoA + 3-Oxooctanoyl-CoA  (cytosol)
   Genes: FZTC01000007_1_82 or FZTC01000019_1_107 or FZTC01000019_1_573 or FZTC01000022_1_259 or FZTC01000023_1_88 or FZTC01000034_1_29

14. (S)-Hydroxyoctanoyl-CoA:NAD+ oxidoreductase (rxn03246_c0), EC 1.1.1.35
   NAD + (S)-Hydroxyoctanoyl-CoA <-> H+ + NADH + 3-Oxooctanoyl-CoA  (cytosol)
   Genes: FZTC01000007_1_83 or FZTC01000019_1_105 or FZTC01000022_1_258

15. rxn03796 (rxn03796_c0), EC 2.3.1.16, 2.3.1.9
   CoA + Benzoyl acetyl-CoA <-> H+ + Acetyl-CoA + Benzoyl-CoA  (cytosol)
   Genes: FZTC01000007_1_82 or FZTC01000019_1_107 or FZTC01000019_1_573 or FZTC01000022_1_259 or FZTC01000023_1_88 or FZTC01000034_1_29

16. Acyl-CoA:acetyl-CoA C-acyltransferase (rxn05831_c0), EC 2.3.1.16, 2.3.1.9
   Acetyl-CoA + Acyl-CoA <-> CoA + 3-Oxoacyl-CoA  (cytosol)
   Genes: FZTC01000007_1_82 or FZTC01000019_1_107 or FZTC01000019_1_573 or FZTC01000022_1_259 or FZTC01000023_1_88 or FZTC01000034_1_29

17. (3S)-3-Hydroxyacyl-CoA:NAD+ oxidoreductase (rxn06037_c0), EC 1.1.1.35
   NAD + (S)-3-Hydroxyacyl-CoA <-> H+ + NADH + 3-Oxoacyl-CoA  (cytosol)
   Genes: FZTC01000007_1_83 or FZTC01000019_1_105 or FZTC01000022_1_258

18. Lauroyl-CoA:acetyl-CoA C-acyltransferase (rxn06510_c0), EC 2.3.1.16, 2.3.1.9
   Acetyl-CoA + Lauroyl-CoA <-> CoA + 3-Oxotetradecanoyl-CoA  (cytosol)
   Genes: FZTC01000007_1_82 or FZTC01000019_1_107 or FZTC01000019_1_573 or FZTC01000022_1_259 or FZTC01000023_1_88 or FZTC01000034_1_29

19. (S)-3-Hydroxytetradecanoyl-CoA:NAD+ oxidoreductase (rxn06777_c0), EC 1.1.1.35
   H+ + NADH + 3-Oxotetradecanoyl-CoA -> NAD + (S)-3-Hydroxytetradecanoyl-CoA  (cytosol)
   Genes: FZTC01000007_1_83 or FZTC01000019_1_105 or FZTC01000022_1_258

20. (S)-3-Hydroxytetradecanoyl-CoA hydro-lyase (rxn03241_c0), EC 4.2.1.17
   (S)-3-Hydroxytetradecanoyl-CoA <-> H2O + (2E)-Tetradecenoyl-CoA  (cytosol)
   Genes: FZTC01000007_1_83 or FZTC01000019_1_103 or FZTC01000019_1_104 or FZTC01000022_1_258

21. rxn07681 (rxn07681_c0), EC 2.3.1.16, 2.3.1.9
   Acetyl-CoA + OPC6-CoA <-> CoA + 3-Oxo-OPC8-CoA  (cytosol)
   Genes: FZTC01000007_1_82 or FZTC01000019_1_107 or FZTC01000019_1_573 or FZTC01000022_1_259 or FZTC01000023_1_88 or FZTC01000034_1_29

22. rxn07680 (rxn07680_c0), EC 1.1.1.35
   NAD + 3-Hydroxy-OPC8-CoA <-> H+ + NADH + 3-Oxo-OPC8-CoA  (cytosol)
   Genes: FZTC01000007_1_83 or FZTC01000019_1_105 or FZTC01000022_1_258

23. rxn07685 (rxn07685_c0), EC 2.3.1.16, 2.3.1.9
   Acetyl-CoA + OPC4-CoA <-> CoA + 3-Oxo-OPC6-CoA  (cytosol)
   Genes: FZTC01000007_1_82 or FZTC01000019_1_107 or FZTC01000019_1_573 or FZTC01000022_1_259 or FZTC01000023_1_88 or FZTC01000034_1_29

24. rxn07684 (rxn07684_c0), EC 1.1.1.35
   NAD + 3-Hydroxy-OPC6-CoA <-> H+ + NADH + 3-Oxo-OPC6-CoA  (cytosol)
   Genes: FZTC01000007_1_83 or FZTC01000019_1_105 or FZTC01000022_1_258

25. rxn07689 (rxn07689_c0), EC 2.3.1.16, 2.3.1.9
   Acetyl-CoA + (+)-7-Isojasmonic acid CoA <-> CoA + 3-Oxo-OPC4-CoA  (cytosol)
   Genes: FZTC01000007_1_82 or FZTC01000019_1_107 or FZTC01000019_1_573 or FZTC01000022_1_259 or FZTC01000023_1_88 or FZTC01000034_1_29

26. rxn07688 (rxn07688_c0), EC 1.1.1.35
   NAD + 3-Hydroxy-OPC4-CoA <-> H+ + NADH + 3-Oxo-OPC4-CoA  (cytosol)
   Genes: FZTC01000007_1_83 or FZTC01000019_1_105 or FZTC01000022_1_258

27. rxn07727 (rxn07727_c0), EC 2.3.1.16, 2.3.1.9
   Acetyl-CoA + (4Z,7Z,10Z,13Z,16Z,19Z)-Docosahexaenoyl-CoA <-> CoA + (6Z,9Z,12Z,15Z,18Z,21Z)-3-Oxotetracosahexa-6,9,12,15,18,21-enoyl-CoA  (cytosol)
   Genes: FZTC01000007_1_82 or FZTC01000019_1_107 or FZTC01000019_1_573 or FZTC01000022_1_259 or FZTC01000023_1_88 or FZTC01000034_1_29

28. rxn07743 (rxn07743_c0), EC 2.3.1.16, 2.3.1.9
   Acetyl-CoA + (4Z,7Z,10Z,13Z,16Z)-Docosapentaenoyl-CoA <-> CoA + (6Z,9Z,12Z,15Z,18Z)-3-Oxotetracosapenta-6,9,12,15,18-enoyl-CoA  (cytosol)
   Genes: FZTC01000007_1_82 or FZTC01000019_1_107 or FZTC01000019_1_573 or FZTC01000022_1_259 or FZTC01000023_1_88 or FZTC01000034_1_29

29. 7-methyl-3-oxo-6-octenoyl-CoA:acetyl-CoA C-acyltransferase (rxn07880_c0), EC 2.3.1.16, 2.3.1.9
   CoA + 7-Methyl-3-oxo-6-octenoyl-CoA <-> Acetyl-CoA + 5-Methylhex-4-enoyl-CoA  (cytosol)
   Genes: FZTC01000007_1_82 or FZTC01000019_1_107 or FZTC01000019_1_573 or FZTC01000022_1_259 or FZTC01000023_1_88 or FZTC01000034_1_29

30. 3-methylcrotonyl-CoA:acetyl-CoA C-acyltransferase (rxn07884_c0), EC 2.3.1.16, 2.3.1.9
   CoA + 5-Methyl-3-oxo-4-hexenoyl-CoA <-> H+ + Acetyl-CoA + Dimethylacryloyl-CoA  (cytosol)
   Genes: FZTC01000007_1_82 or FZTC01000019_1_107 or FZTC01000019_1_573 or FZTC01000022_1_259 or FZTC01000023_1_88 or FZTC01000034_1_29

31. 3-Hydroxyisopentyl-CoA hydro-lyase (rxn02888_c0), EC 4.2.1.17
   3-Hydroxyisovaleryl-CoA <-> H2O + H+ + Dimethylacryloyl-CoA  (cytosol)
   Genes: FZTC01000007_1_83 or FZTC01000019_1_103 or FZTC01000019_1_104 or FZTC01000022_1_258

32. (S)-3-Hydroxybutanoyl-CoA:NAD+ oxidoreductase (rxn01451_c0), EC 1.1.1.35
   NAD + (S)-3-Hydroxybutyryl-CoA <-> H+ + NADH + Acetoacetyl-CoA  (cytosol)
   Genes: FZTC01000007_1_83 or FZTC01000019_1_105 or FZTC01000022_1_258

33. 3-Hydroxypropionyl-CoA hydro-lyase (rxn02181_c0), EC 4.2.1.17
   3-Hydroxypropanoyl-CoA <-> H2O + Acrylyl-CoA  (cytosol)
   Genes: FZTC01000007_1_83 or FZTC01000019_1_103 or FZTC01000019_1_104 or FZTC01000022_1_258

34. (S)-3-Hydroxydodecanoyl-CoA hydro-lyase (rxn02911_c0), EC 4.2.1.17
   (S)-3-Hydroxydodecanoyl-CoA <-> H2O + (2E)-Dodecenoyl-CoA  (cytosol)
   Genes: FZTC01000007_1_83 or FZTC01000019_1_103 or FZTC01000019_1_104 or FZTC01000022_1_258

35. (2S,3S)-3-Hydroxy-2-methylbutanoyl-CoA hydro-liase (rxn02934_c0), EC 4.2.1.17
   2-methyl-3-hydroxy-butyryl-CoA <-> H2O + Tiglyl-CoA  (cytosol)
   Genes: FZTC01000007_1_83 or FZTC01000019_1_103 or FZTC01000019_1_104 or FZTC01000022_1_258

36. Enoyl-CoA-hydratase-1 (rxn13450_c0), EC 4.2.1.17
   H2O + H+ + Tiglyl-CoA <-> 3-Hydroxy-2-methyl-butyryl-CoA  (cytosol)
   Genes: FZTC01000007_1_83 or FZTC01000019_1_103 or FZTC01000019_1_104 or FZTC01000022_1_258

37. (S)-3-Hydroxyisobutyryl-CoA hydro-lyase (rxn02949_c0), EC 4.2.1.17
   H2O + Methacrylyl-CoA <-> (S)-3-Hydroxyisobutyryl-CoA  (cytosol)
   Genes: FZTC01000007_1_83 or FZTC01000019_1_103 or FZTC01000019_1_104 or FZTC01000022_1_258

38. (S)-3-Hydroxyhexadecanoyl-CoA hydro-lyase (rxn03240_c0), EC 4.2.1.17
   (S)-3-Hydroxyhexadecanoyl-CoA <-> H2O + (2E)-Hexadecenoyl-CoA  (cytosol)
   Genes: FZTC01000007_1_83 or FZTC01000019_1_103 or FZTC01000019_1_104 or FZTC01000022_1_258

39. (S)-Hydroxydecanoyl-CoA hydro-lyase (rxn03245_c0), EC 4.2.1.17
   (S)-Hydroxydecanoyl-CoA <-> H2O + (2E)-Decenoyl-CoA  (cytosol)
   Genes: FZTC01000007_1_83 or FZTC01000019_1_103 or FZTC01000019_1_104 or FZTC01000022_1_258

40. (S)-Hydroxyoctanoyl-CoA hydro-lyase (rxn03247_c0), EC 4.2.1.17
   (S)-Hydroxyoctanoyl-CoA <-> H2O + (2E)-Octenoyl-CoA  (cytosol)
   Genes: FZTC01000007_1_83 or FZTC01000019_1_103 or FZTC01000019_1_104 or FZTC01000022_1_258

41. (S)-Hydroxyhexanoyl-CoA hydro-lyase (rxn03250_c0), EC 4.2.1.17
   (S)-Hydroxyhexanoyl-CoA <-> H2O + (2E)-Hexenoyl-CoA  (cytosol)
   Genes: FZTC01000007_1_83 or FZTC01000019_1_103 or FZTC01000019_1_104 or FZTC01000022_1_258

42. 3alpha,7alpha,24-trihydroxy-5beta-cholestanoyl-CoA:NAD+ oxidoreductase (rxn03287_c0), EC 1.1.1.35
   NAD + 3alpha,7alpha,24-Trihydroxy-5beta-cholestanoyl-CoA <-> H+ + NADH + 3alpha,7alpha-Dihydroxy-5beta-24-oxocholestanoyl-CoA  (cytosol)
   Genes: FZTC01000007_1_83 or FZTC01000019_1_105 or FZTC01000022_1_258

43. acetyl-CoA C-acyltransferase, putative / 3-ketoacyl-CoA thiolase, putative (rxn03288_c0), EC 2.3.1.16, 2.3.1.9
   CoA + 3alpha,7alpha-Dihydroxy-5beta-24-oxocholestanoyl-CoA -> Propionyl-CoA + Chenodeoxyglycocholoyl-CoA  (cytosol)
   Genes: FZTC01000007_1_82 or FZTC01000019_1_107 or FZTC01000019_1_573 or FZTC01000022_1_259 or FZTC01000023_1_88 or FZTC01000034_1_29

44. 3alpha,7alpha,12alpha,24-tetrahydroxy-5beta-cholestanoyl-CoA:NAD+ oxidoreductase (rxn03289_c0), EC 1.1.1.35
   NAD + 3alpha,7alpha,12alpha,24-Tetrahydroxy-5beta-cholestanoyl-CoA <-> H+ + NADH + 3alpha,7alpha,12alpha-Trihydroxy-5beta-24-oxocholestanoyl-CoA  (cytosol)
   Genes: FZTC01000007_1_83 or FZTC01000019_1_105 or FZTC01000022_1_258

45. 3alpha,7alpha,12alpha,24-tetrahydroxy-5beta-cholestanoyl-CoA:NAD+ oxidoreductase (rxn15495_c0), EC 1.1.1.35
   NAD + (24R,25R)-3alpha,7alpha,12alpha,24-Tetrahydroxy-5beta-cholestan-26- oyl-CoA <-> H+ + NADH + 3alpha,7alpha,12alpha-Trihydroxy-5beta-24-oxocholestanoyl-CoA  (cytosol)
   Genes: FZTC01000007_1_83 or FZTC01000019_1_105 or FZTC01000022_1_258

46. (3S)-3-Hydroxyacyl-CoA:NAD+ oxidoreductase (rxn03860_c0), EC 1.1.1.35
   NAD + (Hydroxymethylphenyl)succinyl-CoA <-> H+ + NADH + Benzoylsuccinyl-CoA  (cytosol)
   Genes: FZTC01000007_1_83 or FZTC01000019_1_105 or FZTC01000022_1_258

47. cis-2-Methyl-5-isopropylhexa-2,5-dienoyl-CoA hydro-lyase (rxn04274_c0), EC 4.2.1.17
   H2O + cis-2-Methyl-5-isopropylhexa-2,5-dienoyl-CoA <-> 3-Hydroxy-2,6-dimethyl-5-methylene-heptanoyl-CoA  (cytosol)
   Genes: FZTC01000007_1_83 or FZTC01000019_1_103 or FZTC01000019_1_104 or FZTC01000022_1_258

48. trans-2-Methyl-5-isopropylhexa-2,5-dienoyl-CoA hydro-lyase (rxn04275_c0), EC 4.2.1.17
   H2O + trans-2-Methyl-5-isopropylhexa-2,5-dienoyl-CoA <-> 3-Hydroxy-2,6-dimethyl-5-methylene-heptanoyl-CoA  (cytosol)
   Genes: FZTC01000007_1_83 or FZTC01000019_1_103 or FZTC01000019_1_104 or FZTC01000022_1_258

49. (S)-3-hydroxyacyl-CoA:NAD+ oxidoreductase (rxn04750_c0), EC 1.1.1.35
   H+ + NADH + 3-Oxoadipyl-CoA -> NAD + (3S)-3-Hydroxyadipyl-CoA  (cytosol)
   Genes: FZTC01000007_1_83 or FZTC01000019_1_105 or FZTC01000022_1_258

50. (3S)-3-hydroxyacyl-CoA hydro-lyase (rxn04751_c0), EC 4.2.1.17
   H2O + 5-Carboxy-2-pentenoyl-CoA <-> H+ + (3S)-3-Hydroxyadipyl-CoA  (cytosol)
   Genes: FZTC01000007_1_83 or FZTC01000019_1_103 or FZTC01000019_1_104 or FZTC01000022_1_258

51. (3S)-3-Hydroxyacyl-CoA hydro-lyase (rxn06216_c0), EC 4.2.1.17
   (S)-3-Hydroxyacyl-CoA <-> H2O + trans-2-Enoyl-CoA  (cytosol)
   Genes: FZTC01000007_1_83 or FZTC01000019_1_103 or FZTC01000019_1_104 or FZTC01000022_1_258

52. (3R)-3-Hydroxyacyl-CoA hydro-lyase (rxn06347_c0), EC 4.2.1.17
   (R)-3-Hydroxyacyl-CoA <-> H2O + cis-2,3-Dehydroacyl-CoA  (cytosol)
   Genes: FZTC01000007_1_83 or FZTC01000019_1_103 or FZTC01000019_1_104 or FZTC01000022_1_258

53. rxn07679 (rxn07679_c0), EC 4.2.1.17
   3-Hydroxy-OPC8-CoA <-> H2O + trans-2-Enoyl-OPC8-CoA  (cytosol)
   Genes: FZTC01000007_1_83 or FZTC01000019_1_103 or FZTC01000019_1_104 or FZTC01000022_1_258

54. rxn07683 (rxn07683_c0), EC 4.2.1.17
   3-Hydroxy-OPC6-CoA <-> H2O + trans-2-Enoyl-OPC6-CoA  (cytosol)
   Genes: FZTC01000007_1_83 or FZTC01000019_1_103 or FZTC01000019_1_104 or FZTC01000022_1_258

55. rxn07687 (rxn07687_c0), EC 4.2.1.17
   3-Hydroxy-OPC4-CoA <-> H2O + trans-2-Enoyl-OPC4-CoA  (cytosol)
   Genes: FZTC01000007_1_83 or FZTC01000019_1_103 or FZTC01000019_1_104 or FZTC01000022_1_258

56. 3-hydroxy-5-methylhex-4-enoyl-CoA hydro-lyase (rxn07882_c0), EC 4.2.1.17
   H2O + (2E)-5-Methylhexa-2,4-dienoyl-CoA <-> 3-Hydroxy-5-methylhex-4-enoyl-CoA  (cytosol)
   Genes: FZTC01000007_1_83 or FZTC01000019_1_103 or FZTC01000019_1_104 or FZTC01000022_1_258

57. 3-hydroxy-5-methylhex-4-enoyl-CoA:NAD+ oxidoreductase (rxn07883_c0), EC 1.1.1.35
   NAD + 3-Hydroxy-5-methylhex-4-enoyl-CoA <-> H+ + NADH + 5-Methyl-3-oxo-4-hexenoyl-CoA  (cytosol)
   Genes: FZTC01000007_1_83 or FZTC01000019_1_105 or FZTC01000022_1_258

58. 3-hydroxyacyl-CoA dehydratase (3-hydroxyoctadecanoyl-CoA) (rxn08413_c0), EC 4.2.1.17
   (S)-3-Hydroxyoctadecanoyl-CoA <-> H2O + (2E)-Octadecenoyl-CoA  (cytosol)
   Genes: FZTC01000007_1_83 or FZTC01000019_1_103 or FZTC01000019_1_104 or FZTC01000022_1_258

59. 3-hydroxyacyl-CoA dehydrogenase (3-oxooctadecanoyl-CoA) (rxn08700_c0), EC 1.1.1.35
   NAD + (S)-3-Hydroxyoctadecanoyl-CoA -> H+ + NADH + 3-Oxostearoyl-CoA  (cytosol)
   Genes: FZTC01000007_1_83 or FZTC01000019_1_105 or FZTC01000022_1_258

60. 3-ketoacyl-CoA thiolase (rxn08767_c0), EC 2.3.1.16, 2.3.1.9
   CoA + 3-Oxostearoyl-CoA -> H+ + Acetyl-CoA + Palmitoyl-CoA  (cytosol)
   Genes: FZTC01000007_1_82 or FZTC01000019_1_107 or FZTC01000019_1_573 or FZTC01000022_1_259 or FZTC01000023_1_88 or FZTC01000034_1_29

61. Enoyl-CoA hydratase (rxn11152_c0), EC 4.2.1.17
   H2O + H+ + Methacrylyl-CoA <-> 3-Hydroxyisobutyryl-CoA  (cytosol)
   Genes: FZTC01000007_1_83 or FZTC01000019_1_103 or FZTC01000019_1_104 or FZTC01000022_1_258

62. 3-Hydroxy-2-methylpropanoate:NAD+ oxidoreductase (rxn15510_c0), EC 1.1.1.35
   NAD + (2R)-3-hydroxy-2-methylpropanoate <-> H+ + NADH + (2S)-2-methyl-3-oxopropanoate  (cytosol)
   Genes: FZTC01000007_1_83 or FZTC01000019_1_105 or FZTC01000022_1_258